Pathway: Carotenoid biosynthesis - Jeongeupia sp. USM3
KEGG pathway jeu00906
Organism: Jeongeupia sp. USM3 (Prokaryotes > Bacteria > Betaproteobacteria > Jeongeupia)
The steps and any description are KEGG's general ones. This genome's genes are matched to them by orthology.
Only part of this genome's gene assignments is listed here.
Class: Metabolism > Metabolism of terpenoids and polyketides

Reactions:
- Geranylgeranyl diphosphate => Prephytoene diphosphate. 2 Geranylgeranyl diphosphate <=> Diphosphate + Prephytoene diphosphate (R02065, EC 2.5.1.32). Catalysed by 15-cis-phytoene synthase: BJP62_15955.
- Prephytoene diphosphate => 15-cis-Phytoene. Prephytoene diphosphate <=> Diphosphate + 15-cis-Phytoene (R04218, EC 2.5.1.32). Catalysed by 15-cis-phytoene synthase: BJP62_15955.
- Prephytoene diphosphate => 15-cis-Phytoene. Prephytoene diphosphate <=> all-trans-Phytoene + Diphosphate (R07270, EC 2.5.1.32). Catalysed by 15-cis-phytoene synthase: BJP62_15955.
